One subsystem of Clostridium_bartlettii (ChildrenGutMicrobialGEMs), a genome-scale metabolic model of Intestinibacter bartlettii: 4 reactions.

reaction | equation | compartment | EC | gene rule | PMID
Raffinose fructohydrolase | H2O + Melitose → Melibiose + D-Fructose | cyrosol | 3.2.1.26 | - | -
ATP:D-tagatose-6-phosphate 1-phosphotransferase | ATP + D-Tagatose 6-phosphate ⇌ ADP + D-Tagatose 1,6-biphosphate | cyrosol | 2.7.1.11 | - | -
D-Tagatose 1,6-bisphosphate triosephosphate lyase | D-Tagatose 1,6-biphosphate ⇌ Glyceraldehyde3-phosphate + Glycerone-phosphate | cyrosol | 4.1.2.40 | - | -
UDPglucose 4-epimerase | UDP-glucose ⇌ UDP-galactose | cyrosol | 5.1.3.2 | - | -

Subsystem: Galactose metabolism